One subsystem of AGORA 1.03 Peptoniphilus indolicus ATCC 29427, a genome-scale metabolic model of Peptoniphilus indolicus ATCC 29427: 58 reactions and 35 genes.

reaction | equation | compartment | EC | gene rule | PMID
deoxycytidine kinase | ATP + Deoxycytidine ⇌ ADP + dCMP + H+ | cytosol | - | - | -
Cytidylate Kinase (dCMP) | ATP + dCMP ⇌ ADP + dCDP | cytosol | 2.7.4.13, 2.7.4.14, 2.7.4.25 | g.28898.CDS.2016 or g.28898.CDS.948 | -
Nucleoside-Diphosphate Kinase (ATP:dCDP) | ATP + dCDP ⇌ ADP + dCTP | cytosol | 2.7.4.6 | - | -
Adenylate Kinase | AMP + ATP ⇌ 2 ADP | cytosol | 2.7.4.3 | g.28898.CDS.570 | -
Adenylate Cyclase | ATP → 3,5-cyclic AMP(1-) + Diphosphate | cytosol | 4.6.1.1 | g.28898.CDS.702 or g.28898.CDS.702 | -
ADPribose Diphosphatase | ADPribose + H2O → AMP + 2 H+ + alpha-D-Ribose 5-phosphate | cytosol | 3.6.1.13 | g.28898.CDS.1975 | -
3, 5-Bisphosphate Nucleotidase | H2O + adenosine 3,5-bismonophosphate(4-) → AMP + phosphate | cytosol | 3.1.3.7, 3.1.3.97 | unknown gene | -
ATPcytidine 5-Phosphotransferase | ATP + Cytidine → ADP + CMP + H+ | cytosol | 2.7.1.213, 2.7.1.48 | g.28898.CDS.1685 | -
cytidine kinase (GTP) | Cytidine + GTP → CMP + GDP + H+ | cytosol | 2.7.1.213, 2.7.1.48 | g.28898.CDS.1685 | -
Cytidylate Kinase (CMP) | ATP + CMP ⇌ ADP + CDP | cytosol | 2.7.4.14, 2.7.4.25 | g.28898.CDS.2016 or g.28898.CDS.948 | -
Nucleoside-Diphosphate Kinase (ATP:CDP) | ATP + CDP ⇌ ADP + CTP | cytosol | 2.7.4.6 | - | -
ribonucleoside-triphosphate reductase (CTP) | CTP + Reduced thioredoxin → dCTP + H2O + Oxidized thioredoxin | cytosol | 1.17.4.2 | g.28898.CDS.1294 | -
Ribonucleoside-Diphosphate Reductase (CDP) | CDP + Reduced thioredoxin → dCDP + H2O + Oxidized thioredoxin | cytosol | 1.17.4.1 | g.28898.CDS.544 or g.28898.CDS.98 | -
Deoxyuridine Kinase (ATP:Deoxyuridine) | ATP + Deoxyuridine → ADP + dUMP + H+ | cytosol | 2.7.1.145, 2.7.1.21 | g.28898.CDS.1304 | -
ATP:dUMP Phosphotransferase | ATP + dUMP ⇌ ADP + dUDP | cytosol | - | g.28898.CDS.1107 or g.28898.CDS.1030 | -
Nucleoside-Diphosphate Kinase (ATP:dUDP) | ATP + dUDP ⇌ ADP + dUTP | cytosol | 2.7.4.6 | - | -
Deoxyuridine Phosphorylase | Deoxyuridine + phosphate ⇌ 2-Deoxy-D-ribose 1-phosphate + uracil | cytosol | 2.4.2.1, 2.4.2.2, 2.4.2.3 | (g.28898.CDS.1992 or g.28898.CDS.850 or g.28898.CDS.1997 or g.28898.CDS.1076) or g.28898.CDS.2094 | -
IMP Dehydrogenase | H2O + IMP + NAD+ → H+ + NADH + Xanthosine 5-phosphate | cytosol | 1.1.1.205 | g.28898.CDS.694 | -
GMP Synthase | ATP + L-glutamine + H2O + Xanthosine 5-phosphate → AMP + L-glutamate(1-) + GMP + 2 H+ + Diphosphate | cytosol | 6.3.5.2 | g.28898.CDS.489 | -
Guanylate Kinase (GMP:ATP) | ATP + GMP ⇌ ADP + GDP | cytosol | 2.7.4.8 | g.28898.CDS.1030 or g.28898.CDS.1030 | -
guanylate kinase (GMPdATP) | dATP + GMP ⇌ dADP + GDP | cytosol | 2.7.4.8 | g.28898.CDS.1030 | -
Nucleoside-Diphosphate Kinase (ATP:dADP) | ATP + dADP ⇌ ADP + dATP | cytosol | 2.7.4.6 | - | -
ATP:AMP Phosphotransferase Ec:2.7.4.11 | ATP + dAMP(2-) ⇌ ADP + dADP | cytosol | - | g.28898.CDS.570 | -
5-Nucleotidase (GMP) | GMP + H2O → Guanosine + phosphate | cytosol | 3.1.3.5 | g.28898.CDS.604 or g.28898.CDS.53 | -
Guanosine ribohydrolase | Guanosine + H2O → Guanine + D-ribose | cytosol | 3.2.2.1, 3.2.2.8 | g.28898.CDS.296 | -
5-Nucleotidase (XMP) | H2O + Xanthosine 5-phosphate → phosphate + xanthosine | cytosol | 3.1.3.5 | g.28898.CDS.604 or g.28898.CDS.53 | -
Purine-Nucleoside Phosphorylase (Xanthosine) | phosphate + xanthosine ⇌ alpha-D-Ribose 1-phosphate + Xanthine | cytosol | 2.4.2.-, 2.4.2.1 | g.28898.CDS.850 or g.28898.CDS.1076 or g.28898.CDS.1997 or g.28898.CDS.1992 | -
Purine-Nucleoside Phosphorylase (Adenosine) | Adenosine + phosphate ⇌ Adenine + alpha-D-Ribose 1-phosphate | cytosol | 2.4.2.1 | g.28898.CDS.850 or g.28898.CDS.1076 or g.28898.CDS.1997 or g.28898.CDS.1992 | -
adenine deaminase | Adenine + H2O + H+ → Hypoxanthine + Ammonium | cytosol | 3.5.4.2 | g.28898.CDS.1204 | -
hypoxanthine dehydrogenase | H2O + Hypoxanthine + NAD+ → H+ + NADH + Xanthine | cytosol | 1.17.1.4 | (g.28898.CDS.1545 or g.28898.CDS.2092 or g.28898.CDS.289) or (g.28898.CDS.462 or g.28898.CDS.1246) or (g.28898.CDS.43 or g.28898.CDS.1648) | -
Xanthosine hydrolase | H2O + xanthosine → D-ribose + Xanthine | cytosol | 3.2.2.1 | g.28898.CDS.296 | -
Inosine hydrolase | H2O + Inosine → Hypoxanthine + D-ribose | cytosol | 3.2.2.1, 3.2.2.2, 3.2.2.8 | g.28898.CDS.296 | -
Nucleoside-Diphosphate Kinase (ATP:GDP) | ATP + GDP ⇌ ADP + GTP | cytosol | 2.7.4.6 | - | -
Nucleoside-Diphosphate Kinase (ATP:UDP) | ATP + UDP ⇌ ADP + UTP | cytosol | 2.7.4.6 | - | -
CTP Synthase (NH3) | ATP + Ammonium + UTP → ADP + CTP + 2 H+ + phosphate | cytosol | 6.3.4.2 | g.28898.CDS.1339 or g.28898.CDS.1009 | -
UTPcytidine 5-phosphotransferase | Cytidine + UTP → CMP + H+ + UDP | cytosol | - | g.28898.CDS.1685 | -
ribonucleoside-triphosphate reductase (UTP) | Reduced thioredoxin + UTP → dUTP + H2O + Oxidized thioredoxin | cytosol | 1.17.4.2 | g.28898.CDS.1294 | -
5-Nucleotidase (dAMP) | dAMP(2-) + H2O → 2-deoxyadenosine + phosphate | cytosol | 3.1.3.5, 3.1.3.89 | g.28898.CDS.604 or g.28898.CDS.53 | -
5-Nucleotidase (AMP) | AMP + H2O → Adenosine + phosphate | cytosol | 3.1.3.5 | g.28898.CDS.53 or g.28898.CDS.604 | -
Adenosine Kinase | Adenosine + ATP → ADP + AMP + H+ | cytosol | 2.7.1.20, 2.7.1.74 | g.28898.CDS.1898 | -
Ribonucleoside-Diphosphate Reductase (ADP) | ADP + Reduced thioredoxin → dADP + H2O + Oxidized thioredoxin | cytosol | 1.17.4.1 | g.28898.CDS.544 or g.28898.CDS.98 | -
Ribonucleoside-Diphosphate Reductase (GDP) | GDP + Reduced thioredoxin → dGDP + H2O + Oxidized thioredoxin | cytosol | 1.17.4.1 | g.28898.CDS.544 or g.28898.CDS.98 | -
Deoxyguanylate Kinase (dGMP:ATP) | ATP + dGMP ⇌ ADP + dGDP | cytosol | 2.7.4.12, 2.7.4.13, 2.7.4.8 | g.28898.CDS.1030 or g.28898.CDS.1030 | -
Nucleoside-Diphosphate Kinase (ATP:dGDP) | ATP + dGDP ⇌ ADP + dGTP | cytosol | 2.7.4.6 | - | -
Nucleoside triphosphate tripolyhydrolase | dGTP + H2O → Deoxyguanosine + triphosphate(5-) | cytosol | 3.1.5.1 | g.28898.CDS.1718 | -
ATP:Deoxyguanosine 5-Phosphotransferase | ATP + Deoxyguanosine → ADP + dGMP + H+ | cytosol | - | - | -
5-Nucleotidase (dGMP) | dGMP + H2O → Deoxyguanosine + phosphate | cytosol | 3.1.3.5, 3.1.3.89 | g.28898.CDS.53 or g.28898.CDS.604 | -
adenylate kinase (Inorganic triphosphate) | AMP + triphosphate(5-) ⇌ ADP + Diphosphate | cytosol | 2.7.4.3 | g.28898.CDS.570 | -
Ribonucleoside-Diphosphate Reductase (UDP) | Reduced thioredoxin + UDP → dUDP + H2O + Oxidized thioredoxin | cytosol | 1.17.4.1 | g.28898.CDS.544 or g.28898.CDS.98 | -
ribonucleoside-triphosphate reductase (ATP) | ATP + Reduced thioredoxin → dATP + H2O + Oxidized thioredoxin | cytosol | 1.17.4.2 | g.28898.CDS.1294 | -
ribonucleoside-triphosphate reductase (GTP) | GTP + Reduced thioredoxin → dGTP + H2O + Oxidized thioredoxin | cytosol | 1.17.4.2 | g.28898.CDS.1294 | -
Thymidine Kinase (ATP:Thymidine) | ATP + Thymidine → ADP + dTMP + H+ | cytosol | 2.7.1.145, 2.7.1.21 | g.28898.CDS.1304 | -
DTMP Kinase | ATP + dTMP → ADP + dTDP | cytosol | 2.7.4.12, 2.7.4.13, 2.7.4.9 | g.28898.CDS.668 | -
Nucleoside-Diphosphate Kinase (ATP:dTDP) | ATP + dTDP ⇌ ADP + dTTP | cytosol | 2.7.4.6 | - | -
Nucleoside triphosphate pyrophosphorylase (dttp) | dTTP + H2O → dTMP + H+ + Diphosphate | cytosol | 3.6.1.19, 3.6.1.9 | - | -
UMP Kinase | ATP + UMP ⇌ ADP + UDP | cytosol | 2.7.4.14, 2.7.4.22, 2.7.4.4 | g.28898.CDS.1107 or g.28898.CDS.570 or g.28898.CDS.1030 | -
ITPcytidine 5-phosphotransferase | Cytidine + ITP(3-) → CMP + H+ + IDP(3-) | cytosol | - | g.28898.CDS.948 or g.28898.CDS.2016 | -
Nucleoside-Diphosphate Kinase (ATP:IDP) | ATP + IDP(3-) ⇌ ADP + ITP(3-) | cytosol | 2.7.4.6 | - | -

Genes: g.28898.CDS.1204, g.28898.CDS.570, g.28898.CDS.702, g.28898.CDS.1898, g.28898.CDS.1975, g.28898.CDS.1339, g.28898.CDS.1009, g.28898.CDS.1685, g.28898.CDS.948, g.28898.CDS.2016, g.28898.CDS.1030, g.28898.CDS.668, g.28898.CDS.1304, g.28898.CDS.1992, g.28898.CDS.850, g.28898.CDS.1997, g.28898.CDS.1076, g.28898.CDS.2094, g.28898.CDS.489, g.28898.CDS.296, g.28898.CDS.1545, g.28898.CDS.2092, g.28898.CDS.289, g.28898.CDS.462, g.28898.CDS.1246, g.28898.CDS.43, g.28898.CDS.1648, g.28898.CDS.694, g.28898.CDS.604, g.28898.CDS.53, g.28898.CDS.1718, g.28898.CDS.544, g.28898.CDS.98, g.28898.CDS.1294, g.28898.CDS.1107

Subsystem: Nucleotide interconversion